Lreu_3c6 (Lactobacillus_reuteri_MM41A_GEM): genome-scale metabolic model of Limosilactobacillus reuteri

The model has 1052 reactions, 929 metabolites and 1009 genes. Metabolites by compartment: cytosol 776, extracellular space 106, default 47.
The model file names no subsystems; reactions are grouped by the subsystem or pathway that their identifiers have in BiGG, VMH, KEGG or MetaCyc, so a group may be only a fragment of its pathway.

Subsystems (reactions, genes):
- Transport: 112, 207
- Cofactor and Prosthetic Group Biosynthesis: 108, 113
- Reactions with no subsystem: 108, 130
- Exchange and demand reactions: 105, 0
- Nucleotide Salvage Pathway: 90, 76
- Cell Envelope Biosynthesis: 87, 39
- Alternate Carbon Metabolism: 52, 92
- Transport, extracellular: 39, 22
- Membrane Lipid Metabolism: 25, 27
- Glycerophospholipid metabolism: 25, 11
- Purine and Pyrimidine Biosynthesis: 22, 36
- tRNA charging: 19, 24
- Methionine Metabolism: 16, 19
- Tyrosine, Tryptophan, and Phenylalanine Metabolism: 16, 24
- Threonine and Lysine Metabolism: 16, 30
- Glycolysis / Gluconeogenesis: 16, 53
- Amino Acid Metabolism: 15, 13
- Arginine and proline metabolism: 15, 23
- Folate Metabolism: 12, 16
- Citric Acid Cycle: 9, 23
- Pentose phosphate pathway: 8, 15
- Oxidative Phosphorylation: 8, 15
- Alanine and Aspartate Metabolism: 7, 11
- Sterol Biosynthesis: 7, 5
- Glycine and Serine Metabolism: 6, 12
- Peptidoglycan Metabolism: 6, 4
- Pyruvate metabolism: 5, 20
- Nitrogen metabolism: 5, 9
- Anaplerotic Reactions: 5, 9
- Cysteine Metabolism: 4, 8
- Purine metabolism: 4, 7
- Metabolite Repair: 4, 2
- Riboflavin metabolism: 3, 5
- Butanoate metabolism: 3, 1
- Nucleotide Metabolism: 3, 5
- Methylglyoxal Metabolism: 3, 6
- Membrane bioenergetics: 3, 8
- Fatty Acid Metabolism: 3, 1
- Pyrimidine metabolism: 3, 2
- Valine, leucine and isoleucine degradation: 3, 4
- Porphyrin and chlorophyll metabolism: 3, 4
- Valine, leucine, and isoleucine metabolism: 2, 7
- Carbohydrate Metabolism: 2, 3
- Nucleotides and nucleic acids: 2, 3
- Vitamins and Cofactor Biosynthesis: 2, 2
- Thiamine metabolism: 2, 4
- Amino acids and related molecules: 2, 3
- Cholesterol metabolism: 2, 3
- Carbohydrates and related molecules: 2, 2
- Teichoic acid biosynthesis: 2, 2
- Galactose metabolism: 2, 2
- Lipopolysaccharide Biosynthesis / Recycling: 2, 2
- Glutamate metabolism: 2, 3
- Glycerolipid metabolism: 2, 8
- Starch and sucrose metabolism: 2, 7
- Transport of unknown mechanism: 1, 0
- IMP Biosynthesis: 1, 3
- Murein Recycling: 1, 1
- 1 2 Propanediol Catabolism: 1, 2
- Peptidoglycan biosynthesis: 1, 2
- Coenzymes and prosthetic groups: 1, 1
- ATP-driven transport: 1, 2
- Biomass and maintenance functions: 1, 2
- Transport, Inner Membrane: 1, 16
- Folate biosynthesis: 1, 1
- Putative Transporters: 1, 1
- Glyoxylate Metabolism: 1, 1
- Nicotinate and nicotinamide metabolism: 1, 2
- Histidine metabolism: 1, 3
- Aromatic Compounds Degradation, Nicotinic acid pathway: 1, 1
- Fructose and mannose metabolism: 1, 1
- PEP-dependent transporter: 1, 8
- Selenoamino acid metabolism: 1, 3
- Transport, Outer Membrane Porin: 1, 1
- Tryptophan metabolism: 1, 3
- Polyprenyl Metabolism: 1, 1

Biomass reaction Biomass equation LLA specific: 0.0064 capsular polysaccharide linkage unit LRE specific [default] + 0.00074 DNA composition lactis specific [cytosol] + 0.00015 Lipoteichoic acid n16 with 0 38 ala and 062 gal [cytosol] + 0.119 Peptidoglycan [cytosol] + 0.004201 Protein for biomass lactis specific v3 [cytosol] + 0.00329 RNA biosynthesis lactis [cytosol] + 39.4 ATP [cytosol] + 0.000138 Cardiolipin lactis specific [cytosol] + 0.0002 Coenzyme A [cytosol] + 9.6e-05 Diglucosyl 1 2 diacylglycerol [cytosol] + 39.4 H2O [cytosol] + 1.3e-05 1 lysyl phosphatidyl glycerol LRE specific [default] + 1.3e-05 Monoglucosyl 1 2 diacylglycerol [cytosol] + 0.002 Nicotinamide adenine dinucleotide [cytosol] + 6.1e-05 Phospatidylglycerol Lactis specific [cytosol] + 1e-05 5,6,7,8-Tetrahydrofolate [cytosol] + 1e-05 Thiamine diphosphate [cytosol] + 0.0002 Undecaprenyl diphosphate [cytosol] => 39.4 ADP [cytosol] + 39.4 H+ [cytosol] + 39.4 Phosphate [cytosol]

Biomass reaction Biomass equation LLA specific: 0.0064 capsular polysaccharide linkage unit LRE specific [default] + 0.00074 DNA composition lactis specific [cytosol] + 0.00015 Lipoteichoic acid n16 with 0 38 ala and 062 gal [cytosol] + 0.119 Peptidoglycan [cytosol] + 0.004201 Protein for biomass lactis specific v3 [cytosol] + 0.00329 RNA biosynthesis lactis [cytosol] + 0.000138 Cardiolipin lactis specific [cytosol] + 0.0002 Coenzyme A [cytosol] + 9.6e-05 Diglucosyl 1 2 diacylglycerol [cytosol] + H2O [cytosol] + 1.3e-05 1 lysyl phosphatidyl glycerol LRE specific [default] + 1.3e-05 Monoglucosyl 1 2 diacylglycerol [cytosol] + 0.002 Nicotinamide adenine dinucleotide [cytosol] + 6.1e-05 Phospatidylglycerol Lactis specific [cytosol] + 1e-05 5,6,7,8-Tetrahydrofolate [cytosol] + 1e-05 Thiamine diphosphate [cytosol] + 0.0002 Undecaprenyl diphosphate [cytosol] =>